# Cardiolipin Biosynthesis CL(13:0/18:2(9Z,11Z)/i-22:0/24:0) (SMP0622817)

Organism: Rattus norvegicus
Category: Metabolite Pathway / Metabolic
Propagated by homology from SMP0195707

## Description
Cardiolipin (CL) is an important component of the inner mitochondrial membrane where it constitutes about 20% of the total lipid composition. It is essential for the optimal function of numerous enzymes that are involved in mitochondrial energy metabolism (Wikipedia). Cardiolipin biosynthesis occurs mainly in the mitochondria, but there also exists an alternative synthesis route for CDP-diacylglycerol that takes place in the endoplasmic reticulum. This second route may supplement this pathway. All membrane-localized enzymes are coloured dark green in the image. First, dihydroxyacetone phosphate (or glycerone phosphate) from glycolysis is used by the cytosolic enzyme glycerol-3-phosphate dehydrogenase [NAD(+)] to synthesize sn-glycerol 3-phosphate. Second, the mitochondrial outer membrane enzyme glycerol-3-phosphate acyltransferase esterifies an acyl-group to the sn-1 position of sn-glycerol 3-phosphate to form 1-acyl-sn-glycerol 3-phosphate (lysophosphatidic acid or LPA). Third, the enzyme 1-acyl-sn-glycerol-3-phosphate acyltransferase converts LPA into phosphatidic acid (PA or 1,2-diacyl-sn-glycerol 3-phosphate) by esterifying an acyl-group to the sn-2 position of the glycerol backbone. PA is then transferred to the inner mitochondrial membrane to continue cardiolipin synthesis. Fourth, magnesium-dependent phosphatidate cytidylyltransferase catalyzes the conversion of PA into CDP-diacylglycerol. Fifth, CDP-diacylglycerol--glycerol-3-phosphate 3-phosphatidyltransferase synthesizes phosphatidylglycerophosphate (PGP). Sixth, phosphatidylglycerophosphatase and protein-tyrosine phosphatase dephosphorylates PGP to form phosphatidylglycerol (PG). Last, cardiolipin synthase catalyzes the synthesis of cardiolipin by transferring a phosphatidyl group from a second CDP-diacylglycerol to PG. It requires a divalent metal cation cofactor.

## References
PMID 15057822, PMID 22673903, PMID 15489334, PMID 15632090